Cardiolipin Biosynthesis CL(i-15:0/23:0/24:0/i-24:0) (SMP0288184)

Organism: Homo sapiens
Category: Metabolite Pathway / Metabolic

Summary
Cardiolipin (CL) is an important component of the inner mitochondrial membrane where it constitutes about 20% of the total lipid composition. It is essential for the optimal function of numerous enzymes that are involved in mitochondrial energy metabolism (Wikipedia). Cardiolipin biosynthesis occurs mainly in the mitochondria, but there also exists an alternative synthesis route for CDP-diacylglycerol that takes place in the endoplasmic reticulum. This second route may supplement this pathway. All membrane-localized enzymes are coloured dark green in the image. First, dihydroxyacetone phosphate (or glycerone phosphate) from glycolysis is used by the cytosolic enzyme glycerol-3-phosphate dehydrogenase [NAD(+)] to synthesize sn-glycerol 3-phosphate. Second, the mitochondrial outer membrane enzyme glycerol-3-phosphate acyltransferase esterifies an acyl-group to the sn-1 position of sn-glycerol 3-phosphate to form 1-acyl-sn-glycerol 3-phosphate (lysophosphatidic acid or LPA). Third, the enzyme 1-acyl-sn-glycerol-3-phosphate acyltransferase converts LPA into phosphatidic acid (PA or 1,2-diacyl-sn-glycerol 3-phosphate) by esterifying an acyl-group to the sn-2 position of the glycerol backbone. PA is then transferred to the inner mitochondrial membrane to continue cardiolipin synthesis. Fourth, magnesium-dependent phosphatidate cytidylyltransferase catalyzes the conversion of PA into CDP-diacylglycerol. Fifth, CDP-diacylglycerol--glycerol-3-phosphate 3-phosphatidyltransferase synthesizes phosphatidylglycerophosphate (PGP). Sixth, phosphatidylglycerophosphatase and protein-tyrosine phosphatase dephosphorylates PGP to form phosphatidylglycerol (PG). Last, cardiolipin synthase catalyzes the synthesis of cardiolipin by transferring a phosphatidyl group from a second CDP-diacylglycerol to PG. It requires a divalent metal cation cofactor.

References
PMID 16678169, PMID 21173190, PMID 22409430, PMID 16460752, PMID 24549054, PMID 7772607, PMID 14702039, PMID 17974005